Arabidopsis_thaliana_SEED_model (dengxiao01/model_contorl): Alanine, aspartate and glutamate metabolism
Organism: Arabidopsis thaliana
21 reactions and 29 genes.
The model file names no subsystems; reactions are grouped by the subsystem or pathway that their identifiers have in BiGG, VMH, KEGG or MetaCyc, so a group may be only a fragment of its pathway.

reaction | equation | compartment | EC | gene rule | PMID
L-Alanine:2-oxoglutarate aminotransferase | 2-Oxoglutarate + L-Alanine <-> Pyruvate + L-Glutamate | mitochondria_0 | 2.6.1.2 | ALAAT2 [AT1G72330.3] or AOAT2 [AT1G70580.1] or AlaAT1 [AT1G17290.1] or GGT1 [AT1G23310.1] | -
L-Alanine:glyoxylate aminotransferase | L-Alanine + Glyoxalate <-> Pyruvate + Glycine | mitochondria_0 | 2.6.1.44 | AGT2 [AT4G39660.1] or AGT [AT2G13360.1] or AOAT2 [AT1G70580.1] or PYD4 [AT3G08860.1] or AGT3 [AT2G38400.2] or GGT1 [AT1G23310.1] | -
L-Glutamate:ammonia ligase (ADP-forming) | ATP + NH3 + L-Glutamate -> ADP + Phosphate + L-Glutamine + H+ | mitochondria_0 | 6.3.1.2 | GLN1;4 [AT5G16570.1] or GLN1;5 [AT1G48470.1] or GLN1.3 [AT3G17820.1] or GSR 1 [AT5G37600.1] or GSR2 [AT1G66200.3] or GS2 [AT5G35630.1] | -
L-Aspartate:2-oxoglutarate aminotransferase | 2-Oxoglutarate + L-Aspartate <-> L-Glutamate + Oxaloacetate | mitochondria_0 | 2.6.1.1 | ASP1 [AT2G30970.1] or ASP5 [AT4G31990.3] or ASP4 [AT1G62800.2] or ASP3 [AT5G11520.1] or AAT [AT2G22250.2] or ASP2 [AT5G19550.1] | -
1 pyrroline 5 carboxylate dehydrogenase m0 | 2 H2O + NAD + 1-Pyrroline-5-carboxylate <-> NADH + L-Glutamate + H+ | mitochondria_0 | 1.5.1.12 | ALDH12A1 [AT5G62530.1] | -
L-Alanine:2-oxoglutarate aminotransferase | 2-Oxoglutarate + L-Alanine <-> Pyruvate + L-Glutamate | peroxisome_0 | 2.6.1.2 | ALAAT2 [AT1G72330.3] or AOAT2 [AT1G70580.1] or AlaAT1 [AT1G17290.1] or GGT1 [AT1G23310.1] | -
L-Alanine:glyoxylate aminotransferase | L-Alanine + Glyoxalate <-> Pyruvate + Glycine | peroxisome_0 | 2.6.1.44 | AGT2 [AT4G39660.1] or AGT [AT2G13360.1] or AOAT2 [AT1G70580.1] or PYD4 [AT3G08860.1] or AGT3 [AT2G38400.2] or GGT1 [AT1G23310.1] | -
L-Aspartate:2-oxoglutarate aminotransferase | 2-Oxoglutarate + L-Aspartate <-> L-Glutamate + Oxaloacetate | peroxisome_0 | 2.6.1.1 | ASP1 [AT2G30970.1] or ASP5 [AT4G31990.3] or ASP4 [AT1G62800.2] or ASP3 [AT5G11520.1] or AAT [AT2G22250.2] or ASP2 [AT5G19550.1] | -
L-Alanine:glyoxylate aminotransferase | L-Alanine + Glyoxalate <-> Pyruvate + Glycine | stroma_0 | 2.6.1.44 | AGT2 [AT4G39660.1] or AGT [AT2G13360.1] or AOAT2 [AT1G70580.1] or PYD4 [AT3G08860.1] or AGT3 [AT2G38400.2] or GGT1 [AT1G23310.1] | -
L-Alanine:2-oxoglutarate aminotransferase | 2-Oxoglutarate + L-Alanine <-> Pyruvate + L-Glutamate | stroma_0 | 2.6.1.2 | ALAAT2 [AT1G72330.3] or AOAT2 [AT1G70580.1] or AlaAT1 [AT1G17290.1] or GGT1 [AT1G23310.1] | -
L-glutamate:NAD+ oxidoreductase (transaminating) | NAD + 2 L-Glutamate <-> NADH + 2-Oxoglutarate + L-Glutamine + H+ | stroma_0 | 1.4.1.14 | GLT1 [AT5G53460.1] | -
L-Aspartate:2-oxoglutarate aminotransferase | 2-Oxoglutarate + L-Aspartate <-> L-Glutamate + Oxaloacetate | stroma_0 | 2.6.1.1 | ASP1 [AT2G30970.1] or ASP5 [AT4G31990.3] or ASP4 [AT1G62800.2] or ASP3 [AT5G11520.1] or AAT [AT2G22250.2] or ASP2 [AT5G19550.1] | -
L-Glutamate:ammonia ligase (ADP-forming) | ATP + NH3 + L-Glutamate -> ADP + Phosphate + L-Glutamine + H+ | stroma_0 | 6.3.1.2 | GLN1;4 [AT5G16570.1] or GLN1;5 [AT1G48470.1] or GLN1.3 [AT3G17820.1] or GSR 1 [AT5G37600.1] or GSR2 [AT1G66200.3] or GS2 [AT5G35630.1] | -
L-Citrulline:L-aspartate ligase (AMP-forming) | ATP + L-Aspartate + Citrulline -> PPi + AMP + 2 H+ + L-Argininosuccinate | stroma_0 | 6.3.4.5 | AT4G24830 [AT4G24830.1] | -
2 Nomega L argininosuccinate arginine lyase fumarate forming d0 | L-Argininosuccinate <-> L-Arginine + Fumarate | stroma_0 | 4.3.2.1 | AT5G10920 [AT5G10920.1] | -
L-Glutamate:NADP+ oxidoreductase (deaminating) | H2O + NADP + L-Glutamate <-> NADPH + NH3 + 2-Oxoglutarate + H+ | cytosol_0 | 1.4.1.3, 1.4.1.4 | AT1G51720 [AT1G51720.1] | -
L-Alanine:2-oxoglutarate aminotransferase | 2-Oxoglutarate + L-Alanine <-> Pyruvate + L-Glutamate | cytosol_0 | 2.6.1.2 | ALAAT2 [AT1G72330.3] or AOAT2 [AT1G70580.1] or AlaAT1 [AT1G17290.1] or GGT1 [AT1G23310.1] | -
L-Glutamate:ammonia ligase (ADP-forming) | ATP + NH3 + L-Glutamate -> ADP + Phosphate + L-Glutamine + H+ | cytosol_0 | 6.3.1.2 | GLN1;4 [AT5G16570.1] or GLN1;5 [AT1G48470.1] or GLN1.3 [AT3G17820.1] or GSR 1 [AT5G37600.1] or GSR2 [AT1G66200.3] or GS2 [AT5G35630.1] | -
L-Glutamine amidohydrolase | H2O + L-Glutamine -> NH3 + L-Glutamate | cytosol_0 | 3.5.1.2, 3.5.1.38, 6.3.5.4 | AT1G55090 [AT1G55090.1] | -
L-Aspartate:2-oxoglutarate aminotransferase | 2-Oxoglutarate + L-Aspartate <-> L-Glutamate + Oxaloacetate | cytosol_0 | 2.6.1.1 | ASP1 [AT2G30970.1] or ASP5 [AT4G31990.3] or ASP4 [AT1G62800.2] or ASP3 [AT5G11520.1] or AAT [AT2G22250.2] or ASP2 [AT5G19550.1] | -
L-aspartate:L-glutamine amido-ligase (AMP-forming) | H2O + ATP + L-Aspartate + L-Glutamine -> PPi + AMP + L-Glutamate + 2 H+ + L-Asparagine | cytosol_0 | 6.3.5.4 | ASN1 [AT3G47340.1] or ASN2 [AT5G65010.2] or ASN3 [AT5G10240.1] | -